Vitamin B6 metabolism in Gemmatimonas aurantiaca T-27
Subsystem of KBase model GCF_000010305.1, a genome-scale metabolic model of Gemmatimonas aurantiaca T-27. It holds 7 reactions and 6 genes.
The model file names no subsystems; reactions are grouped by the subsystem or pathway that their identifiers have in BiGG, VMH, KEGG or MetaCyc, so a group may be only a fragment of its pathway.

1. pyridoxine 5'-phosphate synthase (rxn04070_c0), EC 2.6.99.2
   1-deoxy-D-xylulose5-phosphate + 3-Amino-2-oxopropyl phosphate => 2 H2O + Phosphate + H+ + Pyridoxine phosphate  (cytosol)
   Genes: GAU_RS06360

2. Pyridoxine 5-phosphate:oxygen oxidoreductase (deaminating) (rxn00209_c0), EC 1.4.3.5
   O2 + Pyridoxine phosphate => Pyridoxal phosphate + H2O2  (cytosol)
   Genes: GAU_RS14590

3. D-erythrose 4-phosphate:NAD+ oxidoreductase (rxn01331_c0), EC 1.2.1.72
   H2O + NAD + D-Erythrose4-phosphate => NADH + 2 H+ + 4-Phosphoerythronate  (cytosol)
   Genes: GAU_RS08610

4. Pyridoxamine-5'-phosphate:oxygen oxidoreductase (deaminating) (rxn00208_c0), EC 1.4.3.5
   H2O + O2 + Pyridoxamine phosphate => NH3 + Pyridoxal phosphate + H2O2  (cytosol)
   Genes: GAU_RS14590

5. NAD-dependent threonine 4-phosphate dehydrogenase (rxn03951_c0), EC 1.1.1.262
   NAD + 4-(Phosphonooxy)-threonine <=> NADH + H+ + 2-Amino-3-oxo-4-phosphonooxybutyrate  (cytosol)
   Genes: GAU_RS11060

6. O-Phospho-4-hydroxy-L-threonine phospho-lyase (adding water) (rxn03446_c0), EC 4.2.3.1
   H2O + 4-(Phosphonooxy)-threonine => Phosphate + 4-Hydroxy-L-threonine  (cytosol)
   Genes: GAU_RS08205 and GAU_RS06995

7. Pyridoxal 5-phosphate synthase (rxn05144_c0)
   L-Glutamine + Glyceraldehyde3-phosphate + D-Ribulose5-phosphate => 3 H2O + Phosphate + Pyridoxal phosphate + L-Glutamate + H+  (cytosol)